KBase model GCF_000027305.1: genome-scale metabolic model of Haemophilus influenzae Rd KW20

The model has 1092 reactions, 999 metabolites and 565 genes. Metabolites by compartment: cytosol 904, extracellular space 95.
The model file names no subsystems; reactions are grouped by the subsystem or pathway that their identifiers have in BiGG, VMH, KEGG or MetaCyc, so a group may be only a fragment of its pathway.

Subsystems (reactions, genes):
- Reactions with no subsystem: 211, 148
- Glycerophospholipid metabolism: 104, 15
- Exchange and demand reactions: 98, 0
- Transport: 58, 40
- Pyrimidine metabolism: 57, 34
- Purine metabolism: 53, 39
- Transport, Inner Membrane: 29, 33
- Fatty acid biosynthesis: 29, 10
- Phenylalanine, tyrosine and tryptophan biosynthesis: 19, 17
- Lipopolysaccharide biosynthesis: 18, 13
- Porphyrin and chlorophyll metabolism: 18, 3
- Oxidative Phosphorylation: 17, 20
- Glycolysis / Gluconeogenesis: 16, 17
- Glycine, serine and threonine metabolism: 16, 16
- Folate biosynthesis: 15, 11
- Ubiquinone and other terpenoid-quinone biosynthesis: 15, 9
- Cysteine and methionine metabolism: 12, 9
- Terpenoid backbone biosynthesis: 12, 8
- Amino sugar and nucleotide sugar metabolism: 12, 12
- Nicotinate and nicotinamide metabolism: 12, 7
- Pentose phosphate pathway: 12, 11
- Pantothenate and CoA biosynthesis: 11, 6
- Histidine metabolism: 10, 9
- Alanine, aspartate and glutamate metabolism: 10, 9
- Lipopolysaccharide Biosynthesis / Recycling: 10, 0
- Arginine and proline metabolism: 9, 7
- Riboflavin metabolism: 9, 6
- Vitamin B6 metabolism: 9, 7
- Pentose and glucuronate interconversions: 8, 7
- Valine, leucine and isoleucine biosynthesis: 8, 6
- Lysine biosynthesis: 8, 5
- Pyruvate metabolism: 8, 10
- Glyoxylate and dicarboxylate metabolism: 8, 7
- Peptidoglycan biosynthesis: 7, 3
- One carbon pool by folate: 7, 4
- Fructose and mannose metabolism: 6, 6
- Thiamine metabolism: 6, 5
- Citrate cycle (TCA cycle): 6, 6
- Cofactor and Prosthetic Group Biosynthesis: 5, 2
- Streptomycin biosynthesis: 5, 2
- Inorganic Ion Transport and Metabolism: 5, 7
- Propanoate metabolism: 5, 7
- Starch and sucrose metabolism: 4, 2
- Galactose metabolism: 4, 5
- Methane metabolism: 3, 4
- Transport, extracellular: 3, 2
- Valine, leucine and isoleucine degradation: 3, 1
- D-Glutamine and D-glutamate metabolism: 3, 3
- Glutathione metabolism: 3, 5
- Biotin metabolism: 3, 4
- glycerol-3-phosphate to cytochrome bo oxidase electron transfer: 2, 2
- Taurine and hypotaurine metabolism: 2, 2
- Inositol phosphate metabolism: 2, 1
- Carbon fixation in photosynthetic organisms: 2, 2
- superpathway of chorismate metabolism: 2, 1
- Lysine degradation: 2, 1
- Butanoate metabolism: 2, 4
- Nitrogen metabolism: 2, 2
- Citric Acid Cycle: 2, 4
- Lipid A-core biosynthesis (E. coli K-12): 2, 3
- D-Alanine metabolism: 2, 1
- aerobic respiration I (cytochrome c): 2, 5
- long-chain fatty acid activation: 2, 2
- beta-Alanine metabolism: 2, 0
- S-adenosyl-L-methionine cycle I: 1, 1
- superpathway of (Kdo)2-lipid A biosynthesis: 1, 1
- (aminomethyl)phosphonate degradation: 1, 1
- Cysteine Metabolism: 1, 1
- Transport, Vacuolar: 1, 0
- Purine and Pyrimidine Biosynthesis: 1, 1
- Fatty Acid Degradation: 1, 1
- Naphthalene degradation: 1, 2
- glycerol degradation I: 1, 1
- Teichoic acid biosynthesis: 1, 1
- superpathway of phospholipid biosynthesis I (bacteria): 1, 2
- Peptidoglycan Metabolism: 1, 1
- Sulfur metabolism: 1, 1
- superoxide radicals degradation: 1, 1
- choline-O-sulfate degradation: 1, 1
- rubber biosynthesis: 1, 1
- heterolactic fermentation: 1, 1
- ATP biosynthesis: 1, 5
- superpathway of methylglyoxal degradation: 1, 2
- ophiobolin F biosynthesis: 1, 1
- Synthesis and degradation of ketone bodies: 1, 1
- enterobacterial common antigen biosynthesis: 1, 1
- Quinone Biosynthesis: 1, 1
- Selenocompound metabolism: 1, 1
- Glycerolipid metabolism: 1, 1
- Fatty acid elongation: 1, 1
- Methionine and cysteine metabolism: 1, 1
- Carbon fixation pathways in prokaryotes: 1, 4
- superpathway of cytosolic glycolysis (plants), pyruvate dehydrogenase and TCA cycle: 1, 2
- Channel-type facilitator: 1, 2
- Nucleotide Metabolism: 1, 1
- superpathway of histidine, purine, and pyrimidine biosynthesis: 1, 1
- Transport, Outer Membrane Porin: 1, 1
- sedoheptulose bisphosphate bypass: 1, 1
- pentose phosphate pathway (oxidative branch) I: 1, 1
- Fatty acid activation: 1, 2
- Alternate Carbon Metabolism: 1, 1
- Phenylalanine metabolism: 1, 2
- Lipids: 1, 0
- Valine, leucine, and isoleucine metabolism: 1, 0
- L-leucine degradation I: 1, 0
- Threonine and Lysine Metabolism: 1, 0
- Fatty acid synthesis: 1, 0
- L-lysine biosynthesis I: 1, 0
- L-isoleucine degradation I: 1, 0

Biomass reaction GramNegativeBiomass auto biomass: 35.5403 H2O + 40.1102 ATP + 0.00309647 NAD + 0.00309647 NADP + 0.00309647 CoA + 0.00309647 FAD + 0.00309647 Pyridoxal phosphate + 0.00309647 S-Adenosyl-L-methionine + 0.219088 L-Glutamate + 0.00309647 Heme + 0.00309647 Mn2+ + 0.50987 Glycine + 0.00309647 Zn2+ + 0.427934 L-Alanine + 0.135407 GTP + 0.285438 L-Lysine + 0.200831 L-Aspartate + 0.00309647 GSH + 0.00309647 Sulfate + 0.246697 L-Arginine + 0.0841036 CTP + 0.219088 L-Glutamine + 0.179456 L-Serine + 0.00309647 TPP + 0.00309647 Cu2+ + 0.127801 L-Methionine + 0.0908319 UTP + 0.00309647 Ca2+ + 0.0472019 L-Tryptophan + 0.154519 L-Phenylalanine + 0.120677 L-Tyrosine + 0.0761465 L-Cysteine + 0.00309647 Tetrahydrofolate + 0.00309647 Cl- + 0.375389 L-Leucine + 0.019804 dATP + 0.00309647 Putrescine + 0.0792636 L-Histidine + 0.184355 L-Proline + 0.200831 L-Asparagine + 0.00309647 Co2+ + 0.352233 L-Valine + 0.211073 L-Threonine + 0.00309647 Calomide + 0.00309647 10-Formyltetrahydrofolate + 0.00309647 K+ + 0.00309647 Riboflavin + 0.0122413 dGTP + 0.00309647 Mg + 0.00309647 Spermidine + 0.241799 L-Isoleucine + 0.00309647 5-Methyltetrahydrofolate + 0.0122413 dCTP + 0.019804 TTP + 0.00309647 Siroheme + 0.0250106 Bactoprenyl diphosphate + 0.00309647 Fe2+ + 0.00309647 fe3 + 0.00309647 ACP + 0.00309647 2-Demethylmenaquinone 8 + 0.0250106 core oligosaccharide lipid A + 0.00309647 Menaquinone 8 + 0.010648 phosphatidylethanolamine dioctadecanoyl + 0.010648 Phosphatidylglycerol dioctadecanoyl + 0.00309647 Ubiquinone-8 + 0.0250106 Peptidoglycan polymer (n subunits) + 0.010648 Diisoheptadecanoylphosphatidylethanolamine + 0.010648 Dianteisoheptadecanoylphosphatidylethanolamine + 0.010648 Diisoheptadecanoylphosphatidylglycerol + 0.010648 Dianteisoheptadecanoylphosphatidylglycerol + 0.010648 Stearoylcardiolipin (B. subtilis) + 0.010648 Isoheptadecanoylcardiolipin (B. subtilis) + 0.010648 Anteisoheptadecanoylcardiolipin (B. subtilis) + Protein biosynthesis + DNA replication + RNA transcription => 40 ADP + 39.9969 Phosphate + 0.484609 PPi + 40 H+ + 0.00309647 Dimethylbenzimidazole + 0.00309647 Cobinamide + Biomass + 0.00309647 apo-ACP + 0.0250106 Peptidoglycan polymer (n-1 subunits)